# Phenylalanine metabolism - Pseudoalteromonas sp. LC2018020214
KEGG pathway pslc00360
Organism: Pseudoalteromonas sp. LC2018020214 (Prokaryotes > Bacteria > other Gammaproteobacteria > Pseudoalteromonas)
Derived from the reference map by orthology, which does not show that the pathway is active here.
Class: Metabolism > Amino acid metabolism

Reactions
* Phenylpyruvate <=> L-Phenylalanine. L-Phenylalanine + 2-Oxoglutarate <=> Phenylpyruvate + L-Glutamate (R00694, EC 2.6.1.1, 2.6.1.9). Catalysed by aspartate aminotransferase: JG479_11430; histidinol-phosphate aminotransferase: hisC (JG479_17115).
* Phenylpyruvate => 2-Hydroxyphenylacetate. Phenylpyruvate + Oxygen <=> 2-Hydroxyphenylacetate + CO2 (R01372, EC 1.13.11.27). Catalysed by 4-hydroxyphenylpyruvate dioxygenase: hppD (JG479_11725).
* 2-Phenylacetamide => Phenylacetic acid. 2-Phenylacetamide + H2O <=> Phenylacetic acid + Ammonia (R02540, EC 3.5.1.4). Catalysed by amidase: JG479_17550, JG479_18840.
* L-Phenylalanine => 2-Phenylacetamide. L-Phenylalanine + Oxygen <=> 2-Phenylacetamide + CO2 (R00698, EC 1.11.1.21). Catalysed by catalase-peroxidase: katG (JG479_19770).
* L-Phenylalanine => L-Tyrosine. Tetrahydrobiopterin + L-Phenylalanine + Oxygen <=> Dihydrobiopterin + L-Tyrosine + H2O (R01795, EC 1.14.16.1). Catalysed by phenylalanine-4-hydroxylase: JG479_05170.
